bin_196 (David-Lee86/min-com-choc): chorismate biosynthesis from 3-dehydroquinate
Organism: an organism or community that the file does not name
5 reactions and 13 genes.

reaction | equation | compartment | EC | gene rule | PMID
3-Dehydroquinate hydro-lyase | 3-dehydroquinate → H2O + 3-dehydroshikimate | cytosol | - | bin_196_contig104_12772_13392_- | -
Shikimate:NADP+ 5-oxidoreductase | H+ + 3-dehydroshikimate + NADPH → shikimate + NADP+ | cytosol | - | (bin_196_contig1_18164_18382_+) or (bin_196_contig15_2549_2980_-) or (bin_196_contig29_1616_2212_+) or (bin_196_contig1_18479_18607_+) or (bin_196_contig98_10977_11300_+) or (bin_196_contig98_10482_10967_+) | -
ATP:shikimate 3-phosphotransferase | shikimate + ATP → H+ + shikimate 3-phosphate + ADP | cytosol | - | (bin_196_contig133_5401_6003_-) or (bin_196_contig96_3485_3697_-) or (bin_196_contig96_3821_4057_-) | -
Phosphoenolpyruvate:3-phosphoshikimate | shikimate 3-phosphate + phosphoenolpyruvate → 5-enolpyruvoyl-shikimate 3-phosphate + phosphate | cytosol | - | (bin_196_contig120_8842_9360_-) or (bin_196_contig120_9702_9986_-) or (bin_196_contig120_9464_9688_-) | -
5-O-(1-Carboxyvinyl)-3-phosphoshikimate phosphate-lyase | 5-enolpyruvoyl-shikimate 3-phosphate → phosphate + chorismate | cytosol | - | - | -

Genes: bin_196_contig104_12772_13392_-, bin_196_contig120_8842_9360_-, bin_196_contig120_9702_9986_-, bin_196_contig120_9464_9688_-, bin_196_contig1_18164_18382_+, bin_196_contig15_2549_2980_-, bin_196_contig29_1616_2212_+, bin_196_contig1_18479_18607_+, bin_196_contig98_10977_11300_+, bin_196_contig98_10482_10967_+, bin_196_contig133_5401_6003_-, bin_196_contig96_3485_3697_-, bin_196_contig96_3821_4057_-